Nicotinate and nicotinamide metabolism in an organism or community that the file does not name
Subsystem of 1352.14893 (emmamglass/ProbioticsAndWomensHealth), a genome-scale metabolic model of an organism or community that the file does not name. It holds 14 reactions and 18 genes.
The model file names no subsystems; reactions are grouped by the subsystem or pathway that their identifiers have in BiGG, VMH, KEGG or MetaCyc, so a group may be only a fragment of its pathway.
Identifiers like efc:EFAU004_02476 are KEGG genes, often of other species, which seem to stand in for this genome's matching genes.

1. Rxnbwi-19.X (rxn38696_c), EC 2.7.1.23
   ATP + NAD <-> NADP + ADP + H+  (cytosol)
   Genes: efc:EFAU004_02476

2. Maleamate Amidohydrolase (rxn02523_c), EC 3.5.1.107
   Maleate + NH3 <-> Maleamate + H2O  (cytosol)
   Genes: scya:EJ357_22515

3. Atp:Nicotinamide-Nucleotide Adenylyltransferase, Nucleus (rxn35311_c), EC 2.7.7.1, 2.7.7.18
   Nicotinamide ribonucleotide + ATP <-> NAD + PPi  (cytosol)
   Genes: mul:MUL_3692 or clt:CM240_1495 or efc:EFAU004_01311 or smf:Smon_0517

4. Atp:Nicotinamide-Nucleotide Adenylyltransferase, Nucleus (rxn35310_c), EC 2.7.7.1, 2.7.7.18
   Nicotinate ribonucleotide + ATP -> Deamido-NAD + PPi  (cytosol)
   Genes: mul:MUL_3692 or clt:CM240_1495 or efc:EFAU004_01311 or smf:Smon_0517

5. Nad(+) Synthetase (rxn32216_c), EC 6.3.1.5, 6.3.5.1
   ATP + NH3 + Deamido-NAD -> NAD + PPi + AMP + 2 H+  (cytosol)
   Genes: efc:EFAU004_02352

6. Nicotinamide ribonucleotide phosphohydrolase (rxn30860_c), EC 3.1.3.5
   H2O + Nicotinamide ribonucleotide <-> N-Ribosylnicotinamide + Phosphate  (cytosol)
   Genes: bmet:BMMGA3_14325 or pste:PSTEL_07250

7. ATP:N-ribosylnicotinamide 5'-phosphotransferase (rxn01671_c), EC 2.7.1.22
   ATP + N-Ribosylnicotinamide <-> ADP + H+ + Nicotinamide ribonucleotide  (cytosol)
   Genes: smf:Smon_0517

8. Nicotinamide-D-ribonucleotide amidohydrolase (rxn01669_c), EC 3.5.1.42
   H2O + Nicotinamide ribonucleotide <-> NH3 + Nicotinate ribonucleotide  (cytosol)
   Genes: efc:EFAU004_02643

9. Nicotinate D-ribonucleotide phosphohydrolase (rxn02400_c), EC 3.1.3.5
   H2O + Nicotinate ribonucleotide -> Nicotinate D-ribonucleoside + Phosphate  (cytosol)
   Genes: bmet:BMMGA3_14325 or pste:PSTEL_07250

10. Nicotinate D-ribonucleoside:orthophosphate ribosyltransferase (rxn01647_c), EC 2.4.2.1
   Nicotinate D-ribonucleoside + Phosphate <-> H+ + Niacin + Ribose 1-phosphate  (cytosol)
   Genes: efc:EFAU004_00086 or efc:EFAU004_00085

11. Nicotinamidase (rxn38280_c), EC 3.5.1.19, 3.5.1.4
   Nicotinamide + H2O <-> Niacin + NH3  (cytosol)
   Genes: carc:NY10_1468 or tep:TepRe1_1603 or afg:AFULGI_00024210

12. Nicotinate Phosphoribosyltransferase (rxn31946_c), EC 2.4.2.11
   PPi + Nicotinate ribonucleotide <-> PRPP + Niacin  (cytosol)
   Genes: aaxa:NCTC10138_01451 or efc:EFAU004_02353

13. N-Ribosylnicotinamide:orthophosphate ribosyltransferase (rxn01646_c), EC 2.4.2.1
   Phosphate + N-Ribosylnicotinamide <-> H+ + Nicotinamide + Ribose 1-phosphate  (cytosol)
   Genes: efc:EFAU004_00086 or efc:EFAU004_00085

14. N-ribosylnicotinamide ribohydrolase (rxn15165_c), EC 3.2.2.-, 3.2.2.1
   H2O + N-Ribosylnicotinamide -> H+ + Nicotinamide + beta-D-Ribofuranose  (cytosol)
   Genes: efau:EFAU085_02095

Genes: mul:MUL_3692, clt:CM240_1495, efc:EFAU004_01311, smf:Smon_0517, bmet:BMMGA3_14325, pste:PSTEL_07250, efc:EFAU004_02476, scya:EJ357_22515, carc:NY10_1468, tep:TepRe1_1603, afg:AFULGI_00024210, aaxa:NCTC10138_01451, efc:EFAU004_02353, efau:EFAU085_02095, efc:EFAU004_02643, efc:EFAU004_02352, efc:EFAU004_00086, efc:EFAU004_00085